Phenylalanine, tyrosine and tryptophan biosynthesis in Polaromonas naphthalenivorans CJ2
Subsystem of KBase model GCF_000015505.1, a genome-scale metabolic model of Polaromonas naphthalenivorans CJ2. It holds 19 reactions and 24 genes.
The model file names no subsystems; reactions are grouped by the subsystem or pathway that their identifiers have in BiGG, VMH, KEGG or MetaCyc, so a group may be only a fragment of its pathway.

1. ATP:shikimate 3-phosphotransferase, EC 2.7.1.71
   ATP + Shikimate <-> ADP + H+ + 3-phosphoshikimate  (cytosol)
   Genes: PNAP_RS03355
   KEGG R02412

2. Phosphoenolpyruvate:3-phosphoshikimate 5-O-(1-carboxyvinyl)-transferase, EC 2.5.1.19
   Phosphoenolpyruvate + 3-phosphoshikimate <-> Phosphate + 5-O--1-Carboxyvinyl-3-phosphoshikimate  (cytosol)
   Genes: PNAP_RS13960
   KEGG R03460

3. 5-O-(1-Carboxyvinyl)-3-phosphoshikimate phosphate-lyase (chorismate-forming), EC 4.2.3.5
   5-O--1-Carboxyvinyl-3-phosphoshikimate -> Phosphate + Chorismate  (cytosol)
   Genes: PNAP_RS13710
   KEGG R01714

4. Chorismate pyruvate-lyase (amino-accepting), EC 4.1.3.27
   L-Glutamine + Chorismate -> Pyruvate + L-Glutamate + H+ + Anthranilate  (cytosol)
   Genes: PNAP_RS18265 and PNAP_RS18255
   KEGG R00986

5. N-(5-Phospho-D-ribosyl)anthranilate:pyrophosphate phosphoribosyl-transferase, EC 2.4.2.18
   Anthranilate + PRPP -> PPi + H+ + N-5-phosphoribosyl-anthranilate  (cytosol)
   Genes: PNAP_RS18245
   KEGG R01073

6. N-(5-Phospho-beta-D-ribosyl)anthranilate ketol-isomerase, EC 5.3.1.24
   N-5-phosphoribosyl-anthranilate <-> 1-(2-carboxyphenylamino)-1-deoxyribulose 5-phosphate  (cytosol)
   Genes: PNAP_RS15230
   KEGG R03509

7. 1-(2-Carboxyphenylamino)-1-deoxy-D-ribulose-5-phosphate carboxy-lyase(cyclizing), EC 4.1.1.48
   H+ + 1-(2-carboxyphenylamino)-1-deoxyribulose 5-phosphate -> H2O + CO2 + Indoleglycerol phosphate  (cytosol)
   Genes: PNAP_RS18240
   KEGG R03508

8. (1S,2R)-1-C-(indol-3-yl)glycerol 3-phosphate D-glyceraldehyde-3-phosphate-lyase, EC 4.1.2.8, 4.2.1.20
   Indoleglycerol phosphate <-> Glyceraldehyde3-phosphate + indol  (cytosol)
   Genes: PNAP_RS15240 and PNAP_RS15235
   KEGG R02340

9. L-serine hydro-lyase (adding indole; L-tryptophan-forming), EC 4.2.1.122, 4.2.1.20
   L-Serine + indol -> H2O + L-Tryptophan  (cytosol)
   Genes: PNAP_RS15240 and PNAP_RS15235
   KEGG R00674

10. chorismate pyruvate-lyase (amino-accepting; anthranilate-forming), EC 4.1.3.27
   NH3 + Chorismate -> H2O + Pyruvate + H+ + Anthranilate  (cytosol)
   Genes: PNAP_RS18265 and PNAP_RS18255
   KEGG R00985

11. Chorismate pyruvatemutase, EC 5.4.99.5
   Chorismate -> Prephenate  (cytosol)
   KEGG R01715

12. Prephenate:NAD+ oxidoreductase(decarboxylating), EC 1.3.1.12
   NAD + Prephenate -> NADH + CO2 + p-hydroxyphenylpyruvate  (cytosol)
   Genes: PNAP_RS13955
   KEGG R01728

13. Prephenate:NADP+ oxidoreductase(decarboxylating), EC 1.3.1.13
   NADP + Prephenate -> NADPH + CO2 + p-hydroxyphenylpyruvate  (cytosol)
   Genes: PNAP_RS13955
   KEGG R01730

14. prephenate hydro-lyase (decarboxylating; phenylpyruvate-forming), EC 4.2.1.51, 4.2.1.91
   H+ + Prephenate -> H2O + CO2 + Phenylpyruvate  (cytosol)
   Genes: PNAP_RS13950
   KEGG R01373

15. L-arogenate:2-oxoglutarate aminotransferase, EC 2.6.1.57, 2.6.1.78
   Oxaloacetate + Pretyrosine <-> L-Aspartate + Prephenate  (cytosol)
   Genes: PNAP_RS07800
   KEGG R01731

16. Shikimate:NADP+ 3-oxidoreductase, EC 1.1.1.25, 1.1.1.282
   NADP + Shikimate <-> NADPH + H+ + 3-Dehydroshikimate  (cytosol)
   Genes: PNAP_RS13515 and PNAP_RS08245 and PNAP_RS17015 and PNAP_RS07765 and PNAP_RS07795
   KEGG R02413

17. Phosphoenolpyruvate:D-erythrose-4-phosphate C-(1-carboxyvinyl)transferase (phosphate hydrolysing, 2-carboxy-2-oxoethyl-forming), EC 2.5.1.54, 4.1.2.15
   H2O + Phosphoenolpyruvate + D-Erythrose4-phosphate -> Phosphate + DAHP  (cytosol)
   Genes: PNAP_RS20535 and PNAP_RS16975 and PNAP_RS24065
   KEGG R01826

18. 2-Dehydro-3-deoxy-D-arabino-heptonate 7-phosphate phosphate-lyase (cyclyzing), EC 4.2.3.4
   DAHP -> Phosphate + 5-Dehydroquinate  (cytosol)
   Genes: PNAP_RS03360
   KEGG R03083

19. 3-Dehydroquinate hydro-lyase, EC 4.2.1.10
   5-Dehydroquinate -> H2O + 3-Dehydroshikimate  (cytosol)
   Genes: PNAP_RS19910 and PNAP_RS07785
   KEGG R03084

Genes: PNAP_RS15240, PNAP_RS15235, PNAP_RS03355, PNAP_RS13955, PNAP_RS03360, PNAP_RS18265, PNAP_RS18255, PNAP_RS13515, PNAP_RS08245, PNAP_RS17015, PNAP_RS07765, PNAP_RS07795, PNAP_RS13950, PNAP_RS13710, PNAP_RS07800, PNAP_RS15230, PNAP_RS18245, PNAP_RS13960, PNAP_RS19910, PNAP_RS07785, PNAP_RS20535, PNAP_RS16975, PNAP_RS24065, PNAP_RS18240